Cardiolipin Biosynthesis CL(18:0/22:6(4Z,7Z,10Z,13Z,16Z,19Z)/16:1(9Z)/18:2(9Z,12Z)) (SMP0213655)

Organism: Homo sapiens
Category: Metabolite Pathway / Metabolic

Summary:
Cardiolipin (CL) is an important component of the inner mitochondrial membrane where it constitutes about 20% of the total lipid composition. It is essential for the optimal function of numerous enzymes that are involved in mitochondrial energy metabolism (Wikipedia). Cardiolipin biosynthesis occurs mainly in the mitochondria, but there also exists an alternative synthesis route for CDP-diacylglycerol that takes place in the endoplasmic reticulum. This second route may supplement this pathway. All membrane-localized enzymes are coloured dark green in the image. First, dihydroxyacetone phosphate (or glycerone phosphate) from glycolysis is used by the cytosolic enzyme glycerol-3-phosphate dehydrogenase [NAD(+)] to synthesize sn-glycerol 3-phosphate. Second, the mitochondrial outer membrane enzyme glycerol-3-phosphate acyltransferase esterifies an acyl-group to the sn-1 position of sn-glycerol 3-phosphate to form 1-acyl-sn-glycerol 3-phosphate (lysophosphatidic acid or LPA). Third, the enzyme 1-acyl-sn-glycerol-3-phosphate acyltransferase converts LPA into phosphatidic acid (PA or 1,2-diacyl-sn-glycerol 3-phosphate) by esterifying an acyl-group to the sn-2 position of the glycerol backbone. PA is then transferred to the inner mitochondrial membrane to continue cardiolipin synthesis. Fourth, magnesium-dependent phosphatidate cytidylyltransferase catalyzes the conversion of PA into CDP-diacylglycerol. Fifth, CDP-diacylglycerol--glycerol-3-phosphate 3-phosphatidyltransferase synthesizes phosphatidylglycerophosphate (PGP). Sixth, phosphatidylglycerophosphatase and protein-tyrosine phosphatase dephosphorylates PGP to form phosphatidylglycerol (PG). Last, cardiolipin synthase catalyzes the synthesis of cardiolipin by transferring a phosphatidyl group from a second CDP-diacylglycerol to PG. It requires a divalent metal cation cofactor.

Proteins:
Glycerol-3-phosphate dehydrogenase [NAD(+)], cytoplasmic (GPD1, P21695); 1-Acyl-sn-glycerol-3-phosphate acyltransferase epsilon (AGPAT5, Q9NUQ2); Phosphatidate cytidylyltransferase 2 (CDS2, O95674); CDP-diacylglycerol--glycerol-3-phosphate 3-phosphatidyltransferase, mitochondrial (PGS1, Q32NB8); Phosphatidylglycerophosphatase and protein-tyrosine phosphatase 1 (PTPMT1, Q8WUK0); Cardiolipin synthase (CRLS1, Q9UJA2); Glycerol-3-phosphate acyltransferase

Genes in the diagram:
GPAM

Metabolites:
CDP-DG(16:1(9Z)/18:2(9Z,12Z)); CDP-DG(18:0/22:6(4Z,7Z,10Z,13Z,16Z,19Z)); Coenzyme A; Cytidine monophosphate; Cytidine triphosphate; Dihydroxyacetone phosphate; Docosahexaenoyl-CoA; Glycerol 3-phosphate; Heptadecanoyl-CoA; Hydrogen Ion; LysoPA(18:0/0:0); NAD; NADH; PA(18:0/22:6(4Z,7Z,10Z,13Z,16Z,19Z)); PG(16:0/16:0); PGP(18:0/22:6(4Z,7Z,10Z,13Z,16Z,19Z)); Phosphate; Pyrophosphate; Water

Reactions among these elements:
1. Dihydroxyacetone phosphate + NADH => Glycerol 3-phosphate + NAD; enzyme: Glycerol-3-phosphate dehydrogenase [NAD(+)], cytoplasmic (GPD1)
2. LysoPA(18:0/0:0) + Docosahexaenoyl-CoA => PA(18:0/22:6(4Z,7Z,10Z,13Z,16Z,19Z)) + Coenzyme A; enzyme: 1-Acyl-sn-glycerol-3-phosphate acyltransferase epsilon (AGPAT5)
3. Cytidine triphosphate + PA(18:0/22:6(4Z,7Z,10Z,13Z,16Z,19Z)) => Pyrophosphate + CDP-DG(18:0/22:6(4Z,7Z,10Z,13Z,16Z,19Z)); enzyme: Phosphatidate cytidylyltransferase 2 (CDS2)
4. CDP-DG(18:0/22:6(4Z,7Z,10Z,13Z,16Z,19Z)) + Glycerol 3-phosphate => PGP(18:0/22:6(4Z,7Z,10Z,13Z,16Z,19Z)) + Cytidine monophosphate; enzyme: CDP-diacylglycerol--glycerol-3-phosphate 3-phosphatidyltransferase, mitochondrial (PGS1)

References:
PMID 16678169, PMID 21173190, PMID 22409430, PMID 18238778, PMID 16460752, PMID 24549054, PMID 7772607, PMID 14702039, PMID 17974005